Gut microbiome atlas model msp_1639: Peptidoglycan biosynthesis
Organism: Desulfovibrio sp. An276 (metagenomic species pangenome msp_1639)
8 reactions.
The model file names no subsystems; reactions are grouped by the subsystem or pathway that their identifiers have in BiGG, VMH, KEGG or MetaCyc, so a group may be only a fragment of its pathway.

1. UDP-N-acetylmuramoyl-L-alanyl-D-glutamyl-L-lysine:alanyl-D-alanine, EC 6.3.2.10
   ATP + Ala-Ala + UDP-N-acetylmuramoyl-L-alanyl-D-glutamyl-L-lysine -> ADP + Phosphate + H+ + UDP-N-acetylmuramoyl-L-alanyl-D-glutamyl-L-lysyl-D-alanyl-D-alanine  (cytosol)

2. UDP-N-acetylmuramoyl-L-alanyl-D-glutamyl-L-lysine:alanyl-D-alanine, EC 6.3.2.10
   ATP + Ala-Ala + UDP-N-acetylmuramoyl-L-alanyl-gamma-D-glutamyl-L-lysine -> ADP + Phosphate + H+ + UDPMurAc(oyl-L-Ala-D-gamma-Glu-L-Lys-D-Ala-D-Ala)  (cytosol)

3. UDPMurAc(oyl-L-Ala-D-gamma-Glu-L-Lys-D-Ala-D-Ala):undecaprenyl-, EC 2.7.8.13
   Undecaprenylphosphate + UDPMurAc(oyl-L-Ala-D-gamma-Glu-L-Lys-D-Ala-D-Ala) <-> UMP + MurAc(oyl-L-Ala-D-gamma-Glu-L-Lys-D-Ala-D-Ala)-diphospho- undecaprenol  (cytosol)

4. UDPMurAc(oyl-L-Ala-D-gamma-Glu-L-Lys-D-Ala-D-Ala):undecaprenyl-, EC 2.7.8.13
   Undecaprenylphosphate + UDP-N-acetylmuramoyl-L-alanyl-D-glutamyl-6-carboxy-L-lysyl-D-alanyl- D-alanine <-> UMP + Undecaprenyl-diphospho-N-acetylmuramoyl-L-alanyl-D-glutamyl-meso-2-6-diaminopimeloyl-D-alanyl-D-alanine  (cytosol)

5. UDP-N-acetylglucosamine-N-acetylmuramyl-(pentapeptide)pyrophosphoryl-undecaprenol N-acetylglucosamine transferase, EC 2.4.1.227
   UDP-N-acetylglucosamine + Undecaprenyl-diphospho-N-acetylmuramoyl-L-alanyl-D-glutamyl-meso-2-6-diaminopimeloyl-D-alanyl-D-alanine <-> UDP + Undecaprenyl-diphospho-N-acetylmuramoyl--N-acetylglucosamine-L-ala-D-glu-meso-2-6-diaminopimeloyl-D-ala-D-ala  (cytosol)

6. UDP-N-acetylglucosamine-N-acetylmuramyl-(pentapeptide)pyrophosphoryl-undecaprenol N-acetylglucosamine transferase, EC 2.4.1.227
   UDP-N-acetylglucosamine + MurAc(oyl-L-Ala-D-gamma-Glu-L-Lys-D-Ala-D-Ala)-diphospho- undecaprenol <-> UDP + Undecaprenyl-diphospho-N-acetylmuramoyl-(N-acetylglucosamine)-L-alanyl-gamma-D-glutamyl-L-lysyl-D-alanyl-D-alanine  (cytosol)

7. Undecaprenyl-diphospho-N-acetylmuramoyl-(N-acetylglucosamine)-, EC 6.3.1.2
   ATP + NH3 + Undecaprenyl-diphospho-N-acetylmuramoyl-(N-acetylglucosamine)-L-alanyl-gamma-D-glutamyl-L-lysyl-D-alanyl-D-alanine -> ADP + Phosphate + H+ + Undecaprenyl-diphospho-N-acetylmuramoyl-(N-acetylglucosamine)-L-alanyl-D-isoglutaminyl-L-lysyl-D-alanyl-D-alanine  (cytosol)

8. Undecaprenyl-diphosphate phosphohydrolase, EC 3.6.1.27
   H2O + Bactoprenyl diphosphate -> Phosphate + H+ + Undecaprenylphosphate  (cytosol)